C_beijerinckii_791 (DriesClose/Validation-PaRMMoSaHN): phenylacetate degradation I (aerobic)
Organism: an organism or community that the file does not name
42 reactions and 8 genes.

1. Succinyl-CoA:acetyl-CoA C-acyltransferase, EC 2.3.1.9, 2.3.1.16
   CoA + 3-Oxoadipyl-CoA → Acetyl-CoA + Succinyl-CoA  (cytosol)
   Genes: HFBJIN_02335 or HFBJIN_18645

2. (S)-3-Hydroxybutanoyl-CoA:NAD+ oxidoreductase, EC 1.1.1.35
   NAD + (S)-3-Hydroxybutyryl-CoA ⇌ H+ + NADH + Acetoacetyl-CoA  (cytosol)
   Genes: HFBJIN_01740 or HFBJIN_19555

3. 3-Hydroxypropionyl-CoA hydro-lyase, EC 4.2.1.116
   3-Hydroxypropanoyl-CoA ⇌ H2O + Acrylyl-CoA  (cytosol)
   Genes: HFBJIN_01720 or HFBJIN_10555 or HFBJIN_23100

4. 3-Hydroxyisopentyl-CoA hydro-lyase, EC 4.2.1.17
   3-Hydroxyisovaleryl-CoA ⇌ H2O + H+ + Dimethylacryloyl-CoA  (cytosol)
   Genes: HFBJIN_01720 or HFBJIN_10555 or HFBJIN_23100

5. (S)-3-Hydroxydodecanoyl-CoA hydro-lyase, EC 4.2.1.74
   (S)-3-Hydroxydodecanoyl-CoA ⇌ H2O + (2E)-Dodecenoyl-CoA  (cytosol)
   Genes: HFBJIN_01720 or HFBJIN_10555 or HFBJIN_23100

6. (2S,3S)-3-Hydroxy-2-methylbutanoyl-CoA hydro-liase, EC 4.2.1.17
   2-methyl-3-hydroxy-butyryl-CoA ⇌ H2O + Tiglyl-CoA  (cytosol)
   Genes: HFBJIN_01720 or HFBJIN_10555 or HFBJIN_23100

7. Enoyl-CoA-hydratase-1, EC 4.2.1.17
   H2O + H+ + Tiglyl-CoA ⇌ 3-Hydroxy-2-methyl-butyryl-CoA  (cytosol)
   Genes: HFBJIN_01720 or HFBJIN_10555 or HFBJIN_23100

8. (S)-3-Hydroxyisobutyryl-CoA hydro-lyase, EC 4.2.1.17
   H2O + Methacrylyl-CoA ⇌ (S)-3-Hydroxyisobutyryl-CoA  (cytosol)
   Genes: HFBJIN_01720 or HFBJIN_10555 or HFBJIN_23100

9. (S)-3-Hydroxyhexadecanoyl-CoA:NAD+ oxidoreductase, EC 1.1.1.35
   NAD + (S)-3-Hydroxyhexadecanoyl-CoA ⇌ H+ + NADH + 3-Oxopalmitoyl-CoA  (cytosol)
   Genes: HFBJIN_01740 or HFBJIN_05825 or HFBJIN_19555

10. (S)-3-Hydroxyhexadecanoyl-CoA hydro-lyase, EC 4.2.1.74
   (S)-3-Hydroxyhexadecanoyl-CoA ⇌ H2O + (2E)-Hexadecenoyl-CoA  (cytosol)
   Genes: HFBJIN_01720 or HFBJIN_10555 or HFBJIN_23100

11. (S)-3-Hydroxydodecanoyl-CoA:NAD+ oxidoreductase, EC 1.1.1.35
   NAD + (S)-3-Hydroxydodecanoyl-CoA ⇌ H+ + NADH + 3-Oxododecanoyl-CoA  (cytosol)
   Genes: HFBJIN_01740 or HFBJIN_05825 or HFBJIN_19555

12. (S)-Hydroxydecanoyl-CoA:NAD+ oxidoreductase, EC 1.1.1.35
   NAD + (S)-Hydroxydecanoyl-CoA ⇌ H+ + NADH + 3-Oxodecanoyl-CoA  (cytosol)
   Genes: HFBJIN_01740 or HFBJIN_05825 or HFBJIN_19555

13. (S)-Hydroxydecanoyl-CoA hydro-lyase, EC 4.2.1.74
   (S)-Hydroxydecanoyl-CoA ⇌ H2O + (2E)-Decenoyl-CoA  (cytosol)
   Genes: HFBJIN_01720 or HFBJIN_10555 or HFBJIN_23100

14. (S)-Hydroxyoctanoyl-CoA:NAD+ oxidoreductase, EC 1.1.1.35
   NAD + (S)-Hydroxyoctanoyl-CoA ⇌ H+ + NADH + 3-Oxooctanoyl-CoA  (cytosol)
   Genes: HFBJIN_01740 or HFBJIN_05825 or HFBJIN_19555

15. (S)-Hydroxyoctanoyl-CoA hydro-lyase, EC 4.2.1.74
   (S)-Hydroxyoctanoyl-CoA ⇌ H2O + (2E)-Octenoyl-CoA  (cytosol)
   Genes: HFBJIN_01720 or HFBJIN_10555 or HFBJIN_23100

16. (S)-Hydroxyhexanoyl-CoA:NAD+ oxidoreductase, EC 1.1.1.35
   NAD + (S)-Hydroxyhexanoyl-CoA ⇌ H+ + NADH + 3-Oxohexanoyl-CoA  (cytosol)
   Genes: HFBJIN_01740 or HFBJIN_05825 or HFBJIN_19555

17. (S)-Hydroxyhexanoyl-CoA hydro-lyase, EC 4.2.1.74
   (S)-Hydroxyhexanoyl-CoA ⇌ H2O + (2E)-Hexenoyl-CoA  (cytosol)
   Genes: HFBJIN_01720 or HFBJIN_10555 or HFBJIN_23100

18. 3alpha,7alpha,24-trihydroxy-5beta-cholestanoyl-CoA:NAD+ oxidoreductase, EC 1.1.1.35
   NAD + 3alpha,7alpha,24-Trihydroxy-5beta-cholestanoyl-CoA ⇌ H+ + NADH + 3alpha,7alpha-Dihydroxy-5beta-24-oxocholestanoyl-CoA  (cytosol)
   Genes: HFBJIN_01740 or HFBJIN_19555

19. 3alpha,7alpha,12alpha,24-tetrahydroxy-5beta-cholestanoyl-CoA:NAD+ oxidoreductase, EC 1.1.1.35
   NAD + 3alpha,7alpha,12alpha,24-Tetrahydroxy-5beta-cholestanoyl-CoA ⇌ H+ + NADH + 3alpha,7alpha,12alpha-Trihydroxy-5beta-24-oxocholestanoyl-CoA  (cytosol)
   Genes: HFBJIN_01740 or HFBJIN_19555

20. 3alpha,7alpha,12alpha,24-tetrahydroxy-5beta-cholestanoyl-CoA:NAD+ oxidoreductase, EC 1.1.1.35
   NAD + (24R,25R)-3alpha,7alpha,12alpha,24-Tetrahydroxy-5beta-cholestan-26- oyl-CoA ⇌ H+ + NADH + 3alpha,7alpha,12alpha-Trihydroxy-5beta-24-oxocholestanoyl-CoA  (cytosol)
   Genes: HFBJIN_01740 or HFBJIN_19555

21. (3S)-3-Hydroxyacyl-CoA:NAD+ oxidoreductase, EC 1.1.1.35
   NAD + (Hydroxymethylphenyl)succinyl-CoA ⇌ H+ + NADH + Benzoylsuccinyl-CoA  (cytosol)
   Genes: HFBJIN_01740 or HFBJIN_19555

22. cis-2-Methyl-5-isopropylhexa-2,5-dienoyl-CoA hydro-lyase, EC 4.2.1.17
   H2O + cis-2-Methyl-5-isopropylhexa-2,5-dienoyl-CoA ⇌ 3-Hydroxy-2,6-dimethyl-5-methylene-heptanoyl-CoA  (cytosol)
   Genes: HFBJIN_01720 or HFBJIN_10555 or HFBJIN_23100

23. trans-2-Methyl-5-isopropylhexa-2,5-dienoyl-CoA hydro-lyase, EC 4.2.1.17
   H2O + trans-2-Methyl-5-isopropylhexa-2,5-dienoyl-CoA ⇌ 3-Hydroxy-2,6-dimethyl-5-methylene-heptanoyl-CoA  (cytosol)
   Genes: HFBJIN_01720 or HFBJIN_10555 or HFBJIN_23100

24. (S)-3-hydroxyacyl-CoA:NAD+ oxidoreductase, EC 1.1.1.35
   H+ + NADH + 3-Oxoadipyl-CoA → NAD + (3S)-3-Hydroxyadipyl-CoA  (cytosol)
   Genes: HFBJIN_01740 or HFBJIN_19555

25. (3S)-3-hydroxyacyl-CoA hydro-lyase, EC 4.2.1.17
   H2O + 5-Carboxy-2-pentenoyl-CoA ⇌ H+ + (3S)-3-Hydroxyadipyl-CoA  (cytosol)
   Genes: HFBJIN_01720 or HFBJIN_10555 or HFBJIN_23100

26. (3S)-3-Hydroxyacyl-CoA:NAD+ oxidoreductase, EC 1.1.1.35
   NAD + (S)-3-Hydroxyacyl-CoA ⇌ H+ + NADH + 3-Oxoacyl-CoA  (cytosol)
   Genes: HFBJIN_01740 or HFBJIN_05825 or HFBJIN_19555

27. (3S)-3-Hydroxyacyl-CoA hydro-lyase, EC 4.2.1.74
   (S)-3-Hydroxyacyl-CoA ⇌ H2O + trans-2-Enoyl-CoA  (cytosol)
   Genes: HFBJIN_01720 or HFBJIN_10555 or HFBJIN_23100

28. (3R)-3-Hydroxyacyl-CoA hydro-lyase, EC 4.2.1.17
   (R)-3-Hydroxyacyl-CoA ⇌ H2O + cis-2,3-Dehydroacyl-CoA  (cytosol)
   Genes: HFBJIN_01720 or HFBJIN_10555 or HFBJIN_23100

29. (S)-3-Hydroxytetradecanoyl-CoA:NAD+ oxidoreductase, EC 1.1.1.35
   H+ + NADH + 3-Oxotetradecanoyl-CoA → NAD + (S)-3-Hydroxytetradecanoyl-CoA  (cytosol)
   Genes: HFBJIN_01740 or HFBJIN_05825 or HFBJIN_19555

30. (S)-3-Hydroxytetradecanoyl-CoA hydro-lyase, EC 4.2.1.74
   (S)-3-Hydroxytetradecanoyl-CoA ⇌ H2O + (2E)-Tetradecenoyl-CoA  (cytosol)
   Genes: HFBJIN_01720 or HFBJIN_10555 or HFBJIN_23100

31. rxn07679, EC 4.2.1.74
   3-Hydroxy-OPC8-CoA ⇌ H2O + trans-2-Enoyl-OPC8-CoA  (cytosol)
   Genes: HFBJIN_01720 or HFBJIN_10555 or HFBJIN_23100

32. rxn07680, EC 1.1.1.35
   NAD + 3-Hydroxy-OPC8-CoA ⇌ H+ + NADH + 3-Oxo-OPC8-CoA  (cytosol)
   Genes: HFBJIN_01740 or HFBJIN_05825 or HFBJIN_19555

33. rxn07683, EC 4.2.1.74
   3-Hydroxy-OPC6-CoA ⇌ H2O + trans-2-Enoyl-OPC6-CoA  (cytosol)
   Genes: HFBJIN_01720 or HFBJIN_10555 or HFBJIN_23100

34. rxn07684, EC 1.1.1.35
   NAD + 3-Hydroxy-OPC6-CoA ⇌ H+ + NADH + 3-Oxo-OPC6-CoA  (cytosol)
   Genes: HFBJIN_01740 or HFBJIN_05825 or HFBJIN_19555

35. rxn07687, EC 4.2.1.74
   3-Hydroxy-OPC4-CoA ⇌ H2O + trans-2-Enoyl-OPC4-CoA  (cytosol)
   Genes: HFBJIN_01720 or HFBJIN_10555 or HFBJIN_23100

36. rxn07688, EC 1.1.1.35
   NAD + 3-Hydroxy-OPC4-CoA ⇌ H+ + NADH + 3-Oxo-OPC4-CoA  (cytosol)
   Genes: HFBJIN_01740 or HFBJIN_05825 or HFBJIN_19555

37. 3-hydroxy-5-methylhex-4-enoyl-CoA hydro-lyase, EC 4.2.1.17
   H2O + (2E)-5-Methylhexa-2,4-dienoyl-CoA ⇌ 3-Hydroxy-5-methylhex-4-enoyl-CoA  (cytosol)
   Genes: HFBJIN_01720 or HFBJIN_10555 or HFBJIN_23100

38. 3-hydroxy-5-methylhex-4-enoyl-CoA:NAD+ oxidoreductase, EC 1.1.1.35
   NAD + 3-Hydroxy-5-methylhex-4-enoyl-CoA ⇌ H+ + NADH + 5-Methyl-3-oxo-4-hexenoyl-CoA  (cytosol)
   Genes: HFBJIN_01740 or HFBJIN_19555

39. 3-hydroxyacyl-CoA dehydratase (3-hydroxyoctadecanoyl-CoA), EC 4.2.1.17
   (S)-3-Hydroxyoctadecanoyl-CoA ⇌ H2O + (2E)-Octadecenoyl-CoA  (cytosol)
   Genes: HFBJIN_01720 or HFBJIN_10555 or HFBJIN_23100

40. 3-hydroxyacyl-CoA dehydrogenase (3-oxooctadecanoyl-CoA), EC 1.1.1.35
   NAD + (S)-3-Hydroxyoctadecanoyl-CoA → H+ + NADH + 3-Oxostearoyl-CoA  (cytosol)
   Genes: HFBJIN_01740 or HFBJIN_19555

41. Enoyl-CoA hydratase, EC 4.2.1.17
   H2O + H+ + Methacrylyl-CoA ⇌ 3-Hydroxyisobutyryl-CoA  (cytosol)
   Genes: HFBJIN_01720 or HFBJIN_10555 or HFBJIN_23100

42. 3-Hydroxy-2-methylpropanoate:NAD+ oxidoreductase, EC 1.1.1.35
   NAD + (2R)-3-hydroxy-2-methylpropanoate ⇌ H+ + NADH + (2S)-2-methyl-3-oxopropanoate  (cytosol)
   Genes: HFBJIN_01740 or HFBJIN_19555